Pathway: Base excision repair - Glaesserella parasuis SH03
KEGG pathway hpas03410
Organism: Glaesserella parasuis SH03 (Prokaryotes > Bacteria > other Gammaproteobacteria > Glaesserella)
The steps and any description are KEGG's general ones. This genome's genes are matched to them by orthology.
Class: Genetic Information Processing > Replication and repair

Base excision repair (BER) is the predominant DNA damage repair pathway for the processing of small base lesions, derived from oxidation and alkylation damages. BER is normally defined as DNA repair initiated by lesion-specific DNA glycosylases and completed by either of the two sub-pathways: short-patch BER where only one nucleotide is replaced and long-patch BER where 2-13 nucleotides are replaced. Each sub-pathway of BER relies on the formation of protein complexes that assemble at the site of the DNA lesion and facilitate repair in a coordinated fashion. This process of complex formation appears to provide an increase in specificity and efficiency to the BER pathway, thereby facilitating the maintenance of genome integrity by preventing the accumulation of highly toxic repair intermediates.

Genes
* JL26_02725: endonuclease III [K10773; EC 3.2.2.-, 4.2.99.18]
* JL26_10945: uracil-DNA glycosylase [K03648; EC 3.2.2.27]
* JL26_10830: adenine glycosylase [K03575; EC 3.2.2.31]
* JL26_00800: formamidopyrimidine-DNA glycosylase [K10563; EC 3.2.2.23, 4.2.99.18]
* JL26_04470: exodeoxyribonuclease III [K01142; EC 3.1.11.2]
* JL26_09995: endonuclease IV [K01151; EC 3.1.21.2]
* JL26_05125: DNA polymerase I [K02335; EC 2.7.7.7]
* JL26_04695: ssDNA exonuclease RecJ [K07462; EC 3.1.-.-]
* ligA (JL26_06065): NAD-dependent DNA ligase LigA [K01972; EC 6.5.1.2]
